# Nucleotide metabolism - Flavobacterium litorale
KEGG pathway flo01232
Organism: Flavobacterium litorale (Prokaryotes > Bacteria > Bacteroidota > Flavobacterium)
Projected from a reference pathway through KEGG orthologs, so not all of it need apply to this organism.
Class: Pathway map

## Deoxyribonucleotide biosynthesis, ADP/GDP/CDP/UDP => dATP/dGTP/dCTP/dUTP (module M00053, complete in this genome)
(1) ADP => dADP. dADP + Thioredoxin disulfide + H2O <=> Thioredoxin + ADP (R02017, EC 1.17.4.1). Catalysed by ribonucleoside-diphosphate reductase alpha chain: K1I41_02215; ribonucleoside-diphosphate reductase beta chain: K1I41_02220.
(2) dADP <=> dATP. ATP + dADP <=> ADP + dATP (R01137, EC 2.7.4.6). Catalysed by nucleoside-diphosphate kinase: K1I41_00160.
(3) New starting compound: GDP => dGDP. dGDP + Thioredoxin disulfide + H2O <=> GDP + Thioredoxin (R02019, EC 1.17.4.1). Catalysed by ribonucleoside-diphosphate reductase alpha chain: K1I41_02215; ribonucleoside-diphosphate reductase beta chain: K1I41_02220.
(4) dGDP <=> dGTP. ATP + dGDP <=> ADP + dGTP (R01857, EC 2.7.4.6). Catalysed by nucleoside-diphosphate kinase: K1I41_00160.
(5) New starting compound: CDP => dCDP. dCDP + Thioredoxin disulfide + H2O <=> Thioredoxin + CDP (R02024, EC 1.17.4.1). Catalysed by ribonucleoside-diphosphate reductase alpha chain: K1I41_02215; ribonucleoside-diphosphate reductase beta chain: K1I41_02220.
(6) dCDP <=> dCTP. ATP + dCDP <=> ADP + dCTP (R02326, EC 2.7.4.6). Catalysed by nucleoside-diphosphate kinase: K1I41_00160.
(7) New starting compound: UDP <=> dUDP. dUDP + Thioredoxin disulfide + H2O <=> Thioredoxin + UDP (R02018, EC 1.17.4.1). Catalysed by ribonucleoside-diphosphate reductase alpha chain: K1I41_02215; ribonucleoside-diphosphate reductase beta chain: K1I41_02220.
(8) dUDP <=> dUTP. ATP + dUDP <=> ADP + dUTP (R02331, EC 2.7.4.6). Catalysed by nucleoside-diphosphate kinase: K1I41_00160.

## Guanine ribonucleotide biosynthesis, IMP => GDP,GTP (module M00050, complete in this genome)
(1) IMP => Xanthosine 5'-phosphate. IMP + NAD+ + H2O <=> Xanthosine 5'-phosphate + NADH + H+ (R01130, EC 1.1.1.205). Catalysed by IMP dehydrogenase: guaB (K1I41_09720).
(2) Xanthosine 5'-phosphate => GMP. ATP + Xanthosine 5'-phosphate + Ammonia <=> AMP + Diphosphate + GMP (R01230, EC 6.3.5.2). Catalysed by GMP synthase (glutamine-hydrolysing): guaA (K1I41_11550). Alternatively: ATP + Xanthosine 5'-phosphate + L-Glutamine + H2O <=> AMP + Diphosphate + GMP + L-Glutamate (R01231, EC 6.3.5.2). Catalysed by GMP synthase (glutamine-hydrolysing): guaA.
(3) GMP <=> GDP. ATP + GMP <=> ADP + GDP (R00332, EC 2.7.4.8). Catalysed by guanylate kinase: gmk (K1I41_03450).
(4) GDP <=> GTP. ATP + GDP <=> ADP + GTP (R00330, EC 2.7.4.6). Catalysed by nucleoside-diphosphate kinase: K1I41_00160.

## Pyrimidine ribonucleotide biosynthesis, UMP => UDP/UTP,CDP/CTP (module M00052, complete in this genome)
(1) UMP <=> UDP. ATP + UMP <=> ADP + UDP (R00158, EC 2.7.4.22). Catalysed by uridylate kinase: pyrH (K1I41_05200).
(2) UDP <=> UTP. ATP + UDP <=> ADP + UTP (R00156, EC 2.7.4.6). Catalysed by nucleoside-diphosphate kinase: K1I41_00160.
(3) UTP => CTP. ATP + UTP + Ammonia <=> ADP + Orthophosphate + CTP (R00571, EC 6.3.4.2). Catalysed by CTP synthase: K1I41_11525. Alternatively: ATP + UTP + L-Glutamine + H2O <=> ADP + Orthophosphate + CTP + L-Glutamate (R00573, EC 6.3.4.2). Catalysed by CTP synthase: K1I41_11525.
(4) CTP <=> CDP. ATP + CDP <=> ADP + CTP (R00570, EC 2.7.4.6). Catalysed by nucleoside-diphosphate kinase: K1I41_00160.

## Adenine ribonucleotide biosynthesis, IMP => ADP,ATP (module M00049, complete in this genome)
(1) IMP => N6-(1,2-Dicarboxyethyl)-AMP. GTP + IMP + L-Aspartate <=> GDP + Orthophosphate + N6-(1,2-Dicarboxyethyl)-AMP (R01135, EC 6.3.4.4). Catalysed by adenylosuccinate synthase: K1I41_07855.
(2) N6-(1,2-Dicarboxyethyl)-AMP => AMP. N6-(1,2-Dicarboxyethyl)-AMP <=> Fumarate + AMP (R01083, EC 4.3.2.2). Catalysed by adenylosuccinate lyase: purB (K1I41_09725).
(3) AMP <=> ADP. ATP + AMP <=> 2 ADP (R00127, EC 2.7.4.3). Catalysed by adenylate kinase: K1I41_06470.
(4) ADP <=> ATP. ATP + NDP <=> ADP + Nucleoside triphosphate (R00331, EC 2.7.4.6). Catalysed by nucleoside-diphosphate kinase: K1I41_00160.

## Pyrimidine deoxyribonucleotide biosynthesis, UDP => dTTP (module M00938, partly present)
(1) UDP <=> dUDP. Reaction R02018 (K1I41_02215, K1I41_02220), as in step 7 of module M00053.
(2) dUDP <=> dUTP. Reaction R02331 (K1I41_00160), as in step 8 of module M00053.
(3) dUTP => dUMP. dUTP + H2O <=> dUMP + Diphosphate (R02100, EC 3.6.1.23). Catalysed by dUTP diphosphatase: dut (K1I41_04180).
(4) dUMP => dTMP. dUMP + 5,10-Methylenetetrahydrofolate <=> Dihydrofolate + dTMP (R02101, EC 2.1.1.45). Catalysed by thymidylate synthase: K1I41_06020, K1I41_09215.
(5) dTMP => dTDP. Reaction R02094. No gene is listed for this step.
(6) dTDP <=> dTTP. ATP + dTDP <=> ADP + dTTP (R02093, EC 2.7.4.6). Catalysed by nucleoside-diphosphate kinase: K1I41_00160.

## Guanine ribonucleotide degradation, GMP => Urate (module M00959, partly present)
(1) GMP => Guanosine. GMP + H2O <=> Guanosine + Orthophosphate (R01227, EC 3.1.3.5). Catalysed by 5'-nucleotidase: K1I41_11060; 5'/3'-nucleotidase: surE (K1I41_05905).
(2) Guanosine <=> Guanine. Guanosine + Orthophosphate <=> Guanine + alpha-D-Ribose 1-phosphate (R02147, EC 2.4.2.1). Catalysed by purine-nucleoside phosphorylase: K1I41_00120.
(3) Guanine => Xanthine. Reaction R01676. No gene is listed for this step.
(4) Xanthine => Urate. Reaction R02103 or R02107. No gene is listed for this step.

## Further reactions
* IMP => Inosine. IMP + H2O <=> Inosine + Orthophosphate (R01126, EC 3.1.3.5). Catalysed by 5'-nucleotidase: K1I41_11060; 5'/3'-nucleotidase: surE.
* AMP => Adenosine. AMP + H2O <=> Adenosine + Orthophosphate (R00183, EC 3.1.3.5). Catalysed by 5'-nucleotidase: K1I41_11060; 5'/3'-nucleotidase: surE.
* Inosine <=> Hypoxanthine. Inosine + Orthophosphate <=> Hypoxanthine + alpha-D-Ribose 1-phosphate (R01863, EC 2.4.2.1). Catalysed by purine-nucleoside phosphorylase: K1I41_00120.
* Hypoxanthine => IMP. IMP + Diphosphate <=> Hypoxanthine + 5-Phospho-alpha-D-ribose 1-diphosphate (R01132, EC 2.4.2.8). Catalysed by hypoxanthine phosphoribosyltransferase: hpt (K1I41_06465).
* dGTP => Deoxyguanosine. dGTP + H2O <=> Deoxyguanosine + Triphosphate (R01856, EC 3.1.5.1). Catalysed by dGTPase: K1I41_02200.
* dGMP => Deoxyguanosine. dGMP + H2O <=> Deoxyguanosine + Orthophosphate (R01968, EC 3.1.3.5). Catalysed by 5'-nucleotidase: K1I41_11060; 5'/3'-nucleotidase: surE.
* Deoxyguanosine <=> Guanine. Deoxyguanosine + Orthophosphate <=> Guanine + 2-Deoxy-D-ribose 1-phosphate (R01969, EC 2.4.2.1). Catalysed by purine-nucleoside phosphorylase: K1I41_00120.
* Guanine => GMP. GMP + Diphosphate <=> Guanine + 5-Phospho-alpha-D-ribose 1-diphosphate (R01229, EC 2.4.2.8). Catalysed by hypoxanthine phosphoribosyltransferase: hpt.
* dGMP <=> dGDP. ATP + dGMP <=> ADP + dGDP (R02090, EC 2.7.4.8). Catalysed by guanylate kinase: gmk.
* Uracil => UMP. UMP + Diphosphate <=> Uracil + 5-Phospho-alpha-D-ribose 1-diphosphate (R00966, EC 2.4.2.9). Catalysed by uracil phosphoribosyltransferase: upp (K1I41_04080); pyrimidine operon attenuation protein / uracil phosphoribosyltransferase: K1I41_07410, pyrR (K1I41_09375).
* UMP => Uridine. UMP + H2O <=> Uridine + Orthophosphate (R00963, EC 3.1.3.5). Catalysed by 5'-nucleotidase: K1I41_11060; 5'/3'-nucleotidase: surE.
* Uridine => UMP. ATP + Uridine <=> ADP + UMP (R00964, EC 2.7.1.48). Catalysed by uridine kinase: udk (K1I41_00605).
* Uridine => UMP. GTP + Uridine <=> GDP + UMP (R00968, EC 2.7.1.48). Catalysed by uridine kinase: udk.
* Uridine <=> Uracil. Uridine + Orthophosphate <=> Uracil + alpha-D-Ribose 1-phosphate (R01876, EC 2.4.2.3). Catalysed by uridine phosphorylase: K1I41_09185.
* CMP => Cytidine. CMP + H2O <=> Cytidine + Orthophosphate (R00511, EC 3.1.3.5). Catalysed by 5'-nucleotidase: K1I41_11060; 5'/3'-nucleotidase: surE.
* Cytidine => CMP. ATP + Cytidine <=> ADP + CMP (R00513, EC 2.7.1.48). Catalysed by uridine kinase: udk.
* CMP <=> CDP. ATP + CMP <=> ADP + CDP (R00512, EC 2.7.4.25). Catalysed by CMP/dCMP kinase: cmk (K1I41_11220).
* Cytidine => CMP. GTP + Cytidine <=> GDP + CMP (R00517, EC 2.7.1.48). Catalysed by uridine kinase: udk.
* Cytidine => Uridine. Cytidine + H2O <=> Uridine + Ammonia (R01878, EC 3.5.4.5). Catalysed by cytidine deaminase: cdd (K1I41_01155).
* dCMP => dUMP. dCMP + H2O <=> dUMP + Ammonia (R01663, EC 3.5.4.12). Catalysed by dCMP deaminase: K1I41_02260.
* dUMP => Deoxyuridine. dUMP + H2O <=> Deoxyuridine + Orthophosphate (R02102, EC 3.1.3.5). Catalysed by 5'-nucleotidase: K1I41_11060; 5'/3'-nucleotidase: surE.
* Deoxyuridine => dUMP. ATP + Deoxyuridine <=> ADP + dUMP (R02099, EC 2.7.1.21). Catalysed by thymidine kinase: K1I41_02410.
* dCMP => Deoxycytidine. dCMP + H2O <=> Deoxycytidine + Orthophosphate (R01664, EC 3.1.3.5). Catalysed by 5'-nucleotidase: K1I41_11060; 5'/3'-nucleotidase: surE.
* Deoxycytidine => dCMP. ATP + Deoxycytidine <=> ADP + dCMP (R01666, EC 2.7.1.74). Catalysed by deoxyadenosine/deoxycytidine kinase: K1I41_06065.
* dCMP <=> dCDP. ATP + dCMP <=> ADP + dCDP (R01665, EC 2.7.4.25). Catalysed by CMP/dCMP kinase: cmk.
* Deoxycytidine => Deoxyuridine. Deoxycytidine + H2O <=> Deoxyuridine + Ammonia (R02485, EC 3.5.4.5). Catalysed by cytidine deaminase: cdd.
* dTMP => Thymidine. dTMP + H2O <=> Thymidine + Orthophosphate (R01569, EC 3.1.3.5). Catalysed by 5'-nucleotidase: K1I41_11060; 5'/3'-nucleotidase: surE.
* Thymidine => dTMP. ATP + Thymidine <=> ADP + dTMP (R01567, EC 2.7.1.21). Catalysed by thymidine kinase: K1I41_02410.
* dTTP => dTMP. dTTP + H2O <=> dTMP + Diphosphate (R11323, EC 3.6.1.-). Catalysed by nucleoside triphosphate pyrophosphatase: K1I41_09470.
* Adenosine <=> Adenine. Adenosine + Orthophosphate <=> Adenine + alpha-D-Ribose 1-phosphate (R01561, EC 2.4.2.1). Catalysed by purine-nucleoside phosphorylase: K1I41_00120.
* Xanthine => Xanthosine 5'-phosphate. Xanthosine 5'-phosphate + Diphosphate <=> Xanthine + 5-Phospho-alpha-D-ribose 1-diphosphate (R02142, EC 2.4.2.8). Catalysed by hypoxanthine phosphoribosyltransferase: hpt.
* Xanthosine 5'-phosphate => Xanthosine. Xanthosine 5'-phosphate + H2O <=> Xanthosine + Orthophosphate (R02719, EC 3.1.3.5). Catalysed by 5'-nucleotidase: K1I41_11060; 5'/3'-nucleotidase: surE.
* Xanthosine <=> Xanthine. Xanthosine + Orthophosphate <=> Xanthine + alpha-D-Ribose 1-phosphate (R02297, EC 2.4.2.1). Catalysed by purine-nucleoside phosphorylase: K1I41_00120.
* UTP => UMP. UTP + H2O <=> UMP + Diphosphate (R00662, EC 3.6.1.-). Catalysed by nucleoside triphosphate pyrophosphatase: K1I41_09470.
* CTP => CMP. CTP + H2O <=> CMP + Diphosphate (R00515, EC 3.6.1.-). Catalysed by nucleoside triphosphate pyrophosphatase: K1I41_09470.
* XTP => Xanthosine 5'-phosphate. XTP + H2O <=> Xanthosine 5'-phosphate + Diphosphate (R02720, EC 3.6.1.66). Catalysed by XTP/dITP diphosphohydrolase: K1I41_09760.
* dIDP <=> dITP. ATP + dIDP <=> ADP + dITP (R03530, EC 2.7.4.6). Catalysed by nucleoside-diphosphate kinase: K1I41_00160.
* dITP => 2'-Deoxyinosine 5'-phosphate. dITP + H2O <=> 2'-Deoxyinosine 5'-phosphate + Diphosphate (R03531, EC 3.6.1.66). Catalysed by XTP/dITP diphosphohydrolase: K1I41_09760.
* 2'-Deoxyinosine 5'-phosphate => Deoxyinosine. 2'-Deoxyinosine 5'-phosphate + H2O <=> Deoxyinosine + Orthophosphate (R12958, EC 3.1.3.5). Catalysed by 5'-nucleotidase: K1I41_11060; 5'/3'-nucleotidase: surE.
* Deoxyinosine <=> Hypoxanthine. Deoxyinosine + Orthophosphate <=> Hypoxanthine + 2-Deoxy-D-ribose 1-phosphate (R02748, EC 2.4.2.1). Catalysed by purine-nucleoside phosphorylase: K1I41_00120.
* IDP <=> ITP. ATP + IDP <=> ADP + ITP (R00722, EC 2.7.4.6). Catalysed by nucleoside-diphosphate kinase: K1I41_00160.
* dAMP <=> dADP. ATP + dAMP <=> ADP + dADP (R01547, EC 2.7.4.3). Catalysed by adenylate kinase: K1I41_06470.
* dAMP => Deoxyadenosine. dAMP + H2O <=> Deoxyadenosine + Orthophosphate (R02088, EC 3.1.3.5). Catalysed by 5'-nucleotidase: K1I41_11060; 5'/3'-nucleotidase: surE.
* Deoxyadenosine => dAMP. ATP + Deoxyadenosine <=> ADP + dAMP (R02089, EC 2.7.1.76). Catalysed by deoxyadenosine/deoxycytidine kinase: K1I41_06065.
* Deoxyadenosine <=> Adenine. Deoxyadenosine + Orthophosphate <=> Adenine + 2-Deoxy-D-ribose 1-phosphate (R02557, EC 2.4.2.1). Catalysed by purine-nucleoside phosphorylase: K1I41_00120.

## Modules complete in this genome
* Adenine ribonucleotide biosynthesis, IMP => ADP,ATP (M00049)
* Guanine ribonucleotide biosynthesis, IMP => GDP,GTP (M00050)
* Pyrimidine ribonucleotide biosynthesis, UMP => UDP/UTP,CDP/CTP (M00052)
* Deoxyribonucleotide biosynthesis, ADP/GDP/CDP/UDP => dATP/dGTP/dCTP/dUTP (M00053)
